KBase model GCF_000023265.1: Streptomycin biosynthesis
Organism: Acidimicrobium ferrooxidans DSM 10331
5 reactions and 6 genes.
The model file names no subsystems; reactions are grouped by the subsystem or pathway that their identifiers have in BiGG, VMH, KEGG or MetaCyc, so a group may be only a fragment of its pathway.

- Glucose-1-phosphate + TTP <-> PPi + dTDPglucose in the cytosol. dTTP:alpha-D-glucose-1-phosphate thymidylyltransferase (EC 2.7.7.24), encoded by AFER_RS03770. KEGG R02328.
- dTDPglucose -> H2O + dTDP-4-oxo-6-deoxy-D-glucose in the cytosol. dTDPglucose 4,6-hydro-lyase (EC 4.2.1.46), encoded by AFER_RS03775. KEGG R06513.
- dTDP-4-oxo-6-deoxy-D-glucose <-> dTDP-4-oxo-L-rhamnose in the cytosol. dTDP-4-dehydro-6-deoxy-D-glucose 3,5-epimerase (EC 5.1.3.13), encoded by AFER_RS02755. KEGG R06514.
- NADP + dTDP-rhamnose <-> NADPH + H+ + dTDP-4-oxo-L-rhamnose in the cytosol. dTDP-6-deoxy-L-mannose:NADP+ 4-oxidoreductase (EC 1.1.1.133), encoded by AFER_RS03780. KEGG R02777.
- H2O + Inositol 3-phosphate -> Phosphate + L-Inositol in the cytosol. 1D-myo-Inositol 3-phosphate phosphohydrolase (EC 3.1.3.25), encoded by AFER_RS10830 and AFER_RS03310. KEGG R01187.